AGORA2 Ruminococcus torques ATCC 27756: NAD metabolism
Organism: Ruminococcus torques ATCC 27756
13 reactions and 10 genes.

1. L-aspartate oxidase (ASPO6), EC 1.4.3.16
   L-aspartate + O2 => Hydrogen peroxide + H+ + Iminoaspartate  (cytosol)
   Genes: 411460.6.999.peg

2. quinolinate synthase (QULNS), EC 4.1.99.-
   Dihydroxyacetone phosphate + Iminoaspartate => 2 H2O + phosphate + quinolinate(2-)  (cytosol)
   Genes: 411460.6.998.peg

3. Nicotinate-Nucleotide Diphosphorylase (Carboxylating) (NNDPR), EC 2.4.2.19
   2 H+ + 5-Phospho-alpha-D-ribose 1-diphosphate + quinolinate(2-) => CO2 + Nicotinate D-ribonucleotide + Diphosphate  (cytosol)
   Genes: 411460.6.999.peg

4. Nicotinate-Nucleotide Adenylyltransferase (NNATr), EC 2.7.7.1, 2.7.7.18
   ATP + H+ + Nicotinate D-ribonucleotide => Deamino-NAD+ + Diphosphate  (cytosol)
   Genes: 411460.6.184.peg

5. NAD synthase (nh3) (NADS1), EC 6.3.1.5, 6.3.5.1
   ATP + Deamino-NAD+ + Ammonium => AMP + H+ + NAD+ + Diphosphate  (cytosol)
   Genes: 411460.6.1539.peg

6. NAD Synthase (Glutamine-Hydrolysing) (NADS2), EC 6.3.5.1
   ATP + Deamino-NAD+ + L-glutamine + H2O => AMP + L-glutamate + H+ + NAD+ + Diphosphate  (cytosol)
   Genes: 411460.6.peg.1539

7. Nicotinate-nucleotide dimethylbenzimidazole phosphoribosyltransferase (NNDMBRT), EC 2.4.2.21
   5,6-Dimethylbenzimidazole + Nicotinate D-ribonucleotide => N1-(5-Phospho-alpha-D-ribosyl)-5,6-dimethylbenzimidazole + H+ + Nicotinate  (cytosol)
   Genes: 411460.6.peg.541

8. NAPRTase (NAPRT), EC 2.4.2.11
   H+ + Nicotinate + 5-Phospho-alpha-D-ribose 1-diphosphate => Nicotinate D-ribonucleotide + Diphosphate  (cytosol)
   Genes: 411460.6.peg.2146

9. nucleotide phosphatase (NP1_r), EC 2.4.2.1
   H+ + Nicotinate + alpha-D-Ribose 1-phosphate <=> Nicotinate D-ribonucleoside + phosphate  (cytosol)
   Genes: 411460.6.peg.1141

10. L-aspartate oxidase (ASPO7), EC 1.4.3.16
   L-aspartate + FMN => Reduced FMN + H+ + Iminoaspartate  (cytosol)
   Genes: 411460.6.peg.999

11. NAD Kinase (NADK), EC 2.7.1.23
   ATP + NAD+ => ADP + H+ + NADP+  (cytosol)
   Genes: 411460.6.peg.31

12. NAD kinase (dTTP) (NADK2), EC 2.7.1.23
   dTTP + NAD+ => dTDP + H+ + NADP+  (cytosol)
   Genes: 411460.6.peg.31

13. Purine-Nucleoside Phosphorylase (PNP), EC 2.4.2.-, 2.4.2.1
   phosphate + N-Ribosylnicotinamide <=> H+ + Nicotinamide + alpha-D-Ribose 1-phosphate  (cytosol)
   Genes: 411460.6.peg.1141